A KEGG organism pathway
Organism: Agarivorans sediminis (Prokaryotes > Bacteria > other Gammaproteobacteria > Agarivorans) (part 2 of 2)
Projected from a reference pathway through KEGG orthologs, so not all of it need apply to this organism.

## Reaction sequence 10
1) D-Erythrose 4-phosphate <=> 4-Phospho-D-erythronate. D-Erythrose 4-phosphate + NAD+ + H2O <=> 4-Phospho-D-erythronate + NADH + H+ (R01825, EC 1.2.1.72). Catalysed by D-erythrose 4-phosphate dehydrogenase: epd (M0C34_03285).
2) 4-Phospho-D-erythronate <=> 2-Oxo-3-hydroxy-4-phosphobutanoate. 4-Phospho-D-erythronate + NAD+ <=> 2-Oxo-3-hydroxy-4-phosphobutanoate + NADH + H+ (R04210, EC 1.1.1.290). Catalysed by erythronate-4-phosphate dehydrogenase: M0C34_12055.
3) 2-Oxo-3-hydroxy-4-phosphobutanoate <=> O-Phospho-4-hydroxy-L-threonine. O-Phospho-4-hydroxy-L-threonine + 2-Oxoglutarate <=> 2-Oxo-3-hydroxy-4-phosphobutanoate + L-Glutamate (R05085, EC 2.6.1.52). Catalysed by phosphoserine aminotransferase: serC (M0C34_06990), M0C34_15335.
4) O-Phospho-4-hydroxy-L-threonine => 2-Amino-3-oxo-4-phosphonooxybutyrate. O-Phospho-4-hydroxy-L-threonine + NAD+ <=> 2-Amino-3-oxo-4-phosphonooxybutyrate + NADH + H+ (R05681, EC 1.1.1.262). Catalysed by 4-hydroxythreonine-4-phosphate dehydrogenase: pdxA (M0C34_17635).
5) 2-Amino-3-oxo-4-phosphonooxybutyrate => 3-Amino-2-oxopropyl phosphate. 2-Amino-3-oxo-4-phosphonooxybutyrate <=> 3-Amino-2-oxopropyl phosphate + CO2 (R07406, EC 1.1.1.262). Catalysed by 4-hydroxythreonine-4-phosphate dehydrogenase: pdxA.
6) 3-Amino-2-oxopropyl phosphate => Pyridoxine phosphate. 3-Amino-2-oxopropyl phosphate + 1-Deoxy-D-xylulose 5-phosphate <=> Pyridoxine phosphate + Orthophosphate + 2 H2O (R05838, EC 2.6.99.2). Catalysed by pyridoxine 5-phosphate synthase: pdxJ (M0C34_14435).
7) Pyridoxine phosphate => Pyridoxal phosphate. Pyridoxine phosphate + Oxygen <=> Hydrogen peroxide + Pyridoxal phosphate (R00278, EC 1.4.3.5). Catalysed by pyridoxamine 5'-phosphate oxidase: pdxH (M0C34_14170).

## Reaction sequence 11
1) L-Glutamine => Carbamoyl phosphate. 2 ATP + L-Glutamine + HCO3- + H2O <=> 2 ADP + Orthophosphate + L-Glutamate + Carbamoyl phosphate (R00575, EC 6.3.5.5). Catalysed by carbamoyl-phosphate synthase large subunit: carB (M0C34_05745); carbamoyl-phosphate synthase small subunit: carA (M0C34_05740).
2) Carbamoyl phosphate => N-Carbamoyl-L-aspartate. Carbamoyl phosphate + L-Aspartate <=> Orthophosphate + N-Carbamoyl-L-aspartate (R01397, EC 2.1.3.2). Catalysed by aspartate carbamoyltransferase catalytic subunit: pyrB (M0C34_18980); aspartate carbamoyltransferase regulatory subunit: pyrI (M0C34_18985).
3) N-Carbamoyl-L-aspartate => (S)-Dihydroorotate. (S)-Dihydroorotate + H2O <=> N-Carbamoyl-L-aspartate (R01993, EC 3.5.2.3). Catalysed by dihydroorotase: pyrC (M0C34_11100).
4) (S)-Dihydroorotate => Orotate. (S)-Dihydroorotate + Quinone <=> Orotate + Hydroquinone (R01868, EC 1.3.5.2). Catalysed by dihydroorotate dehydrogenase: pyrD (M0C34_11040).
5) Orotate + 5-Phospho-alpha-D-ribose 1-diphosphate => Orotidine 5'-phosphate. Orotidine 5'-phosphate + Diphosphate <=> Orotate + 5-Phospho-alpha-D-ribose 1-diphosphate (R01870, EC 2.4.2.10). Catalysed by orotate phosphoribosyltransferase: pyrE (M0C34_20535).
6) Orotidine 5'-phosphate => UMP. Orotidine 5'-phosphate <=> UMP + CO2 (R00965, EC 4.1.1.23). Catalysed by orotidine-5'-phosphate decarboxylase: pyrF (M0C34_07985).

## Reaction sequence 12
1) UMP <=> UDP. ATP + UMP <=> ADP + UDP (R00158, EC 2.7.4.22). Catalysed by uridylate kinase: pyrH (M0C34_12950).
2) UDP <=> UTP. ATP + UDP <=> ADP + UTP (R00156, EC 2.7.4.6). Catalysed by nucleoside-diphosphate kinase: ndk (M0C34_13170).
3) UTP => CTP. ATP + UTP + Ammonia <=> ADP + Orthophosphate + CTP (R00571, EC 6.3.4.2). Catalysed by CTP synthase: M0C34_14400. Alternatively: ATP + UTP + L-Glutamine + H2O <=> ADP + Orthophosphate + CTP + L-Glutamate (R00573, EC 6.3.4.2). Catalysed by CTP synthase: M0C34_14400.
4) CTP <=> CDP. ATP + CDP <=> ADP + CTP (R00570, EC 2.7.4.6). Catalysed by nucleoside-diphosphate kinase: ndk.

## Reaction sequence 13
1) L-Aspartate => Iminoaspartate. L-Aspartate + Oxygen <=> Iminoaspartate + Hydrogen peroxide (R00481, EC 1.4.3.16). Catalysed by L-aspartate oxidase: nadB (M0C34_14485).
2) Iminoaspartate => Quinolinate. Quinolinate + 2 H2O + Orthophosphate <=> Iminoaspartate + Glycerone phosphate (R04292, EC 2.5.1.72). Catalysed by quinolinate synthase: nadA (M0C34_10250).
3) Quinolinate => Nicotinate D-ribonucleotide. Nicotinate D-ribonucleotide + Diphosphate + CO2 <=> Quinolinate + 5-Phospho-alpha-D-ribose 1-diphosphate (R03348, EC 2.4.2.19). Catalysed by nicotinate-nucleotide pyrophosphorylase (carboxylating): nadC (M0C34_17060).
4) Nicotinate D-ribonucleotide => Deamino-NAD+. ATP + Nicotinate D-ribonucleotide <=> Diphosphate + Deamino-NAD+ (R03005, EC 2.7.7.18). Catalysed by nicotinate-nucleotide adenylyltransferase: nadD (M0C34_06400).
5) Deamino-NAD+ => NAD+. ATP + Deamino-NAD+ + Ammonia <=> AMP + Diphosphate + NAD+ (R00189, EC 6.3.1.5). Catalysed by NAD+ synthase: nadE (M0C34_20810).

## Reaction sequence 14
1) L-Valine <=> 3-Methyl-2-oxobutanoic acid. L-Valine + 2-Oxoglutarate <=> 3-Methyl-2-oxobutanoic acid + L-Glutamate (R01214, EC 2.6.1.42). Catalysed by branched-chain amino acid aminotransferase: M0C34_14810.
2) 3-Methyl-2-oxobutanoic acid => 2-Dehydropantoate. 5,10-Methylenetetrahydrofolate + 3-Methyl-2-oxobutanoic acid + H2O <=> Tetrahydrofolate + 2-Dehydropantoate (R01226, EC 2.1.2.11). Catalysed by 3-methyl-2-oxobutanoate hydroxymethyltransferase: panB (M0C34_02890).
3) 2-Dehydropantoate => (R)-Pantoate. (R)-Pantoate + NADP+ <=> 2-Dehydropantoate + NADPH + H+ (R02472, EC 1.1.1.169). Catalysed by 2-dehydropantoate 2-reductase: M0C34_04935.
4) New starting compound: L-Aspartate => beta-Alanine. L-Aspartate <=> beta-Alanine + CO2 (R00489, EC 4.1.1.11). Catalysed by aspartate 1-decarboxylase: panD (M0C34_02880).
5) (R)-Pantoate + beta-Alanine => Pantothenate. ATP + (R)-Pantoate + beta-Alanine <=> AMP + Diphosphate + Pantothenate (R02473, EC 6.3.2.1). Catalysed by pantoate--beta-alanine ligase: panC (M0C34_02885).

## Reaction sequence 15
1) Pantothenate => D-4'-Phosphopantothenate. ATP + Pantothenate <=> ADP + D-4'-Phosphopantothenate (R03018, EC 2.7.1.33). Catalysed by type I pantothenate kinase: coaA (M0C34_02270).
2) D-4'-Phosphopantothenate => (R)-4'-Phosphopantothenoyl-L-cysteine. CTP + D-4'-Phosphopantothenate + L-Cysteine <=> CMP + Diphosphate + (R)-4'-Phosphopantothenoyl-L-cysteine (R04231, EC 6.3.2.5). Catalysed by phosphopantothenoylcysteine decarboxylase / phosphopantothenate---cysteine ligase: coaBC (M0C34_20505).
3) (R)-4'-Phosphopantothenoyl-L-cysteine => Pantetheine 4'-phosphate. (R)-4'-Phosphopantothenoyl-L-cysteine <=> Pantetheine 4'-phosphate + CO2 (R03269, EC 4.1.1.36). Catalysed by phosphopantothenoylcysteine decarboxylase / phosphopantothenate---cysteine ligase: coaBC.
4) Pantetheine 4'-phosphate => Dephospho-CoA. ATP + Pantetheine 4'-phosphate <=> Diphosphate + Dephospho-CoA (R03035, EC 2.7.7.3). Catalysed by pantetheine-phosphate adenylyltransferase: coaD (M0C34_20475).
5) Dephospho-CoA => CoA. ATP + Dephospho-CoA <=> ADP + CoA (R00130, EC 2.7.1.24). Catalysed by dephospho-CoA kinase: coaE (M0C34_17085).

## Reaction sequence 16
1) Pimeloyl-[acyl-carrier protein] => 8-Amino-7-oxononanoate. Pimeloyl-[acyl-carrier protein] + L-Alanine <=> 8-Amino-7-oxononanoate + Acyl-carrier protein + CO2 (R10124, EC 2.3.1.47). Catalysed by 8-amino-7-oxononanoate synthase: bioF (M0C34_09340).
2) New starting compound: Pimeloyl-CoA => 8-Amino-7-oxononanoate. Pimeloyl-CoA + L-Alanine <=> 8-Amino-7-oxononanoate + CoA + CO2 (R03210, EC 2.3.1.47). Catalysed by 8-amino-7-oxononanoate synthase: bioF.
3) 8-Amino-7-oxononanoate => 7,8-Diaminononanoate. S-Adenosyl-L-methionine + 8-Amino-7-oxononanoate <=> S-Adenosyl-4-methylthio-2-oxobutanoate + 7,8-Diaminononanoate (R03231, EC 2.6.1.62). Catalysed by adenosylmethionine---8-amino-7-oxononanoate aminotransferase: bioA (M0C34_09330).
4) 7,8-Diaminononanoate => Dethiobiotin. ATP + 7,8-Diaminononanoate + CO2 <=> ADP + Orthophosphate + Dethiobiotin (R03182, EC 6.3.3.3). Catalysed by dethiobiotin synthetase: bioD (M0C34_09350).
5) Dethiobiotin => Biotin. Dethiobiotin + Sulfur donor + 2 S-Adenosyl-L-methionine + 2 e- + 2 H+ <=> Biotin + 2 L-Methionine + 2 5'-Deoxyadenosine (R01078, EC 2.8.1.6). Catalysed by biotin synthase: bioB (M0C34_09335).

## Reaction sequence 17
1) GTP => (8S)-3',8-Cyclo-7,8-dihydroguanosine 5'-triphosphate. GTP + S-Adenosyl-L-methionine + Reduced acceptor <=> (8S)-3',8-Cyclo-7,8-dihydroguanosine 5'-triphosphate + 5'-Deoxyadenosine + L-Methionine + Acceptor (R09394, EC 4.1.99.22). Catalysed by GTP 3',8-cyclase: moaA (M0C34_09135).
2) (8S)-3',8-Cyclo-7,8-dihydroguanosine 5'-triphosphate => Precursor Z. (8S)-3',8-Cyclo-7,8-dihydroguanosine 5'-triphosphate + H2O <=> Precursor Z + Diphosphate (R11372, EC 4.6.1.17). Catalysed by cyclic pyranopterin monophosphate synthase: moaC (M0C34_09180).
3) Precursor Z => Molybdopterin. Precursor Z + 2 Thiocarboxy-[sulfur-carrier protein] <=> Molybdopterin + 2 Sulfur-carrier protein (R09395, EC 2.8.1.12). Catalysed by molybdopterin synthase catalytic subunit: moaE (M0C34_09190).
4) Molybdopterin => Adenylated molybdopterin. ATP + Molybdopterin <=> Diphosphate + Adenylated molybdopterin (R09726, EC 2.7.7.75). Catalysed by molybdopterin adenylyltransferase: moaB (M0C34_09175).
5) Adenylated molybdopterin => Molybdoenzyme molybdenum cofactor. Adenylated molybdopterin + Molybdate <=> Molybdoenzyme molybdenum cofactor + AMP + H2O (R09735, EC 2.10.1.1). Catalysed by molybdopterin molybdotransferase: moeA (M0C34_09210).

## Reaction sequence 18
1) IMP => N6-(1,2-Dicarboxyethyl)-AMP. GTP + IMP + L-Aspartate <=> GDP + Orthophosphate + N6-(1,2-Dicarboxyethyl)-AMP (R01135, EC 6.3.4.4). Catalysed by adenylosuccinate synthase: M0C34_17690.
2) N6-(1,2-Dicarboxyethyl)-AMP => AMP. N6-(1,2-Dicarboxyethyl)-AMP <=> Fumarate + AMP (R01083, EC 4.3.2.2). Catalysed by adenylosuccinate lyase: purB (M0C34_08420).
3) AMP => ADP. ATP + AMP <=> 2 ADP (R00127, EC 2.7.4.3). Catalysed by adenylate kinase: adk (M0C34_10850).
4) ADP => ATP. ATP + NDP <=> ADP + Nucleoside triphosphate (R00331, EC 2.7.4.6). Catalysed by nucleoside-diphosphate kinase: ndk.

## Reaction sequence 19
1) Octanoyl-[acp] => [Lipoyl-carrier protein E2]-N6-octanoyl-L-lysine. Octanoyl-[acp] + Lipoyl-carrier protein E2 <=> [Lipoyl-carrier protein E2]-N6-octanoyl-L-lysine + Acyl-carrier protein (R12427, EC 2.3.1.181). Catalysed by lipoyl(octanoyl) transferase: lipB (M0C34_06355).
2) [Lipoyl-carrier protein E2]-N6-octanoyl-L-lysine => Enzyme N6-(dihydrolipoyl)lysine. [Lipoyl-carrier protein E2]-N6-octanoyl-L-lysine + [Fe-S] cluster scaffold protein carrying a [4Fe-4S]2+ cluster + 2 S-Adenosyl-L-methionine + 2 Reduced [2Fe-2S] ferredoxin + 8 H+ <=> Enzyme N6-(dihydrolipoyl)lysine + [Fe-S] cluster scaffold protein + 2 Hydrogen sulfide + 4 Fe2+ + 2 L-Methionine + 2 5'-Deoxyadenosine + 2 Oxidized [2Fe-2S] ferredoxin (R12423, EC 2.8.1.8). Catalysed by lipoyl synthase: lipA (M0C34_06350).
3) From the substrate of step 1: Octanoyl-[acp] => [Glycine cleavage system H]-N6-octanoyl-L-lysine. Octanoyl-[acp] + Glycine cleavage system H <=> [Glycine cleavage system H]-N6-octanoyl-L-lysine + Acyl-carrier protein (R12428, EC 2.3.1.181). Catalysed by lipoyl(octanoyl) transferase: lipB.
4) [Glycine cleavage system H]-N6-octanoyl-L-lysine => Dihydrolipoylprotein. [Glycine cleavage system H]-N6-octanoyl-L-lysine + [Fe-S] cluster scaffold protein carrying a [4Fe-4S]2+ cluster + 2 S-Adenosyl-L-methionine + 2 Reduced [2Fe-2S] ferredoxin + 8 H+ <=> Dihydrolipoylprotein + [Fe-S] cluster scaffold protein + 2 Hydrogen sulfide + 4 Fe2+ + 2 L-Methionine + 2 5'-Deoxyadenosine + 2 Oxidized [2Fe-2S] ferredoxin (R12424, EC 2.8.1.8). Catalysed by lipoyl synthase: lipA.

## Reaction sequence 20
1) L-Glutamate => gamma-L-Glutamyl-L-cysteine. ATP + L-Glutamate + L-Cysteine <=> ADP + Orthophosphate + gamma-L-Glutamyl-L-cysteine (R00894, EC 6.3.2.2). Catalysed by glutamate---cysteine ligase: gshA (M0C34_14245).
2) gamma-L-Glutamyl-L-cysteine => Glutathione. ATP + gamma-L-Glutamyl-L-cysteine + Glycine <=> ADP + Orthophosphate + Glutathione (R00497, EC 6.3.2.3). Catalysed by glutathione synthase: gshB (M0C34_03915).

## Reaction sequence 21 (genes listed for only part of it)
1) Malonyl-[acyl-carrier protein] => Malonyl-[acp] methyl ester. S-Adenosyl-L-methionine + Malonyl-[acyl-carrier protein] <=> S-Adenosyl-L-homocysteine + Malonyl-[acp] methyl ester (R09543, EC 2.1.1.197). Catalysed by malonyl-CoA O-methyltransferase: bioC (M0C34_09345).
2) Malonyl-[acp] methyl ester => 3-Ketoglutaryl-[acp] methyl ester. Malonyl-[acp] methyl ester + Malonyl-[acyl-carrier protein] <=> 3-Ketoglutaryl-[acp] methyl ester + CO2 + Acyl-carrier protein (R10115, EC 2.3.1.179, 2.3.1.41). Catalysed by 3-oxoacyl-[acyl-carrier-protein] synthase I: M0C34_03475, fabB (M0C34_12060); 3-oxoacyl-[acyl-carrier-protein] synthase II: M0C34_03490, fabF (M0C34_10195).
3) 3-Ketoglutaryl-[acp] methyl ester => 3-Hydroxyglutaryl-[acp] methyl ester. 3-Ketoglutaryl-[acp] methyl ester + NADPH + H+ <=> 3-Hydroxyglutaryl-[acp] methyl ester + NADP+ (R10116, EC 1.1.1.100). Catalysed by 3-oxoacyl-[acyl-carrier protein] reductase: fabG (M0C34_03485), M0C34_07870, fabG (M0C34_10205), M0C34_16890.
4) 3-Hydroxyglutaryl-[acp] methyl ester => Enoylglutaryl-[acp] methyl ester. 3-Hydroxyglutaryl-[acp] methyl ester <=> Enoylglutaryl-[acp] methyl ester + H2O (R10117, EC 4.2.1.59). Catalysed by 3-hydroxyacyl-[acyl-carrier-protein] dehydratase: fabZ (M0C34_12905).
5) Enoylglutaryl-[acp] methyl ester => Glutaryl-[acp] methyl ester. Reaction R10118. No gene is listed for this step.
6) Glutaryl-[acp] methyl ester => 3-Ketopimeloyl-[acp] methyl ester. Glutaryl-[acp] methyl ester + Malonyl-[acyl-carrier protein] <=> 3-Ketopimeloyl-[acp] methyl ester + CO2 + Acyl-carrier protein (R10119, EC 2.3.1.179, 2.3.1.41). Catalysed by 3-oxoacyl-[acyl-carrier-protein] synthase I: M0C34_03475, fabB; 3-oxoacyl-[acyl-carrier-protein] synthase II: M0C34_03490, fabF.
7) 3-Ketopimeloyl-[acp] methyl ester => 3-Hydroxypimeloyl-[acp] methyl ester. 3-Ketopimeloyl-[acp] methyl ester + NADPH + H+ <=> 3-Hydroxypimeloyl-[acp] methyl ester + NADP+ (R10120, EC 1.1.1.100). Catalysed by 3-oxoacyl-[acyl-carrier protein] reductase: fabG, M0C34_07870, M0C34_16890.
8) 3-Hydroxypimeloyl-[acp] methyl ester => Enoylpimeloyl-[acp] methyl ester. 3-Hydroxypimeloyl-[acp] methyl ester <=> Enoylpimeloyl-[acp] methyl ester + H2O (R10121, EC 4.2.1.59). Catalysed by 3-hydroxyacyl-[acyl-carrier-protein] dehydratase: fabZ.
9) Enoylpimeloyl-[acp] methyl ester => Pimeloyl-[acyl-carrier protein] methyl ester. Reaction R10122. No gene is listed for this step.
10) Pimeloyl-[acyl-carrier protein] methyl ester => Pimeloyl-[acyl-carrier protein]. Pimeloyl-[acyl-carrier protein] methyl ester + H2O <=> Pimeloyl-[acyl-carrier protein] + Methanol (R09725, EC 3.1.1.85). Catalysed by pimeloyl-[acyl-carrier protein] methyl ester esterase: bioH (M0C34_02110).

## Reaction sequence 22 (genes listed for only part of it)
1) Tetrahydrofolate => 5,10-Methylenetetrahydrofolate. 5,10-Methylenetetrahydrofolate + Glycine + H2O <=> Tetrahydrofolate + L-Serine (R00945, EC 2.1.2.1). Catalysed by glycine hydroxymethyltransferase: M0C34_15190.
2) 5,10-Methylenetetrahydrofolate <=> 5,10-Methenyltetrahydrofolate. 5,10-Methylenetetrahydrofolate + NADP+ <=> 5,10-Methenyltetrahydrofolate + NADPH (R01220, EC 1.5.1.5). Catalysed by methylenetetrahydrofolate dehydrogenase (NADP+) / methenyltetrahydrofolate cyclohydrolase: folD (M0C34_12705).
3) 5,10-Methenyltetrahydrofolate <=> 10-Formyltetrahydrofolate. 5,10-Methenyltetrahydrofolate + H2O <=> 10-Formyltetrahydrofolate + H+ (R01655, EC 3.5.4.9). Catalysed by methylenetetrahydrofolate dehydrogenase (NADP+) / methenyltetrahydrofolate cyclohydrolase: folD.
4) 10-Formyltetrahydrofolate => Tetrahydrofolate. Reaction R00943. No gene is listed for this step.

## Further reactions
* Sirohydrochlorin => Cobalt-sirohydrochlorin. Sirohydrochlorin + Cobalt ion <=> Cobalt-sirohydrochlorin + 2 H+ (R05807, EC 4.99.1.3). Catalysed by sirohydrochlorin cobaltochelatase: M0C34_18280.
* Coproporphyrin III => Fe-coproporphyrin III. Fe-coproporphyrin III + 2 H+ <=> Coproporphyrin III + Fe2+ (R11329, EC 4.99.1.9). Catalysed by protoporphyrin/coproporphyrin ferrochelatase: hemH.
* D-Glucose 1-phosphate => UDP-glucose. UTP + D-Glucose 1-phosphate <=> Diphosphate + UDP-glucose (R00289, EC 2.7.7.9). Catalysed by UTP--glucose-1-phosphate uridylyltransferase: galU (M0C34_06775), galU (M0C34_12805).
* UDP-glucose => UDP-glucuronate. UDP-glucose + H2O + 2 NAD+ <=> UDP-glucuronate + 2 NADH + 2 H+ (R00286, EC 1.1.1.22). Catalysed by UDPglucose 6-dehydrogenase: M0C34_07430.
* Thiamin monophosphate => Thiamine. Thiamin monophosphate + H2O <=> Thiamine + Orthophosphate (R02135, EC 3.1.3.1). Catalysed by alkaline phosphatase: M0C34_14580, M0C34_14585.
* 8-Amino-7-(carboxyamino)nonanoate => Dethiobiotin. 8-Amino-7-(carboxyamino)nonanoate + ATP <=> Dethiobiotin + ADP + Orthophosphate (R12934, EC 6.3.3.3). Catalysed by dethiobiotin synthetase: bioD.
* Chorismate => 4-Amino-4-deoxychorismate. Chorismate + L-Glutamine <=> 4-Amino-4-deoxychorismate + L-Glutamate (R01716, EC 2.6.1.85). Catalysed by para-aminobenzoate synthetase component II: M0C34_02485; para-aminobenzoate synthetase component I: pabB (M0C34_10955).
* 4-Amino-4-deoxychorismate => 4-Aminobenzoate. 4-Amino-4-deoxychorismate <=> 4-Aminobenzoate + Pyruvate (R05553, EC 4.1.3.38). Catalysed by 4-amino-4-deoxychorismate lyase: pabC (M0C34_10190).
* Phylloquinone => Phylloquinol. Phylloquinone + NADH + H+ <=> Phylloquinol + NAD+ (R03816, EC 1.6.5.2). Catalysed by NAD(P)H dehydrogenase (quinone): M0C34_12290.
* Heme => Heme O. Heme + H2O + trans,trans-Farnesyl diphosphate <=> Heme O + Diphosphate (R07411, EC 2.5.1.141). Catalysed by heme o synthase: cyoE (M0C34_00855).
* Heme O => Heme A. Heme O + H2O + 2 Acceptor <=> Heme A + 2 Reduced acceptor (R07412, EC 1.17.99.9). Catalysed by heme a synthase: M0C34_00850.
* GTP => 7,8-Dihydroneopterin 3'-triphosphate. GTP + H2O <=> 7,8-Dihydroneopterin 3'-triphosphate + Formate (R00424, EC 3.5.4.16). Catalysed by GTP cyclohydrolase IA: folE; GTP cyclohydrolase IB: folE2.
* 4-Methyl-5-(2-phosphooxyethyl)thiazole + 4-Amino-5-hydroxymethyl-2-methylpyrimidine diphosphate => Thiamin monophosphate. 4-Amino-5-hydroxymethyl-2-methylpyrimidine diphosphate + 4-Methyl-5-(2-phosphooxyethyl)thiazole <=> Diphosphate + Thiamin monophosphate (R03223, EC 2.5.1.3). Catalysed by hydroxymethylpyrimidine kinase / phosphomethylpyrimidine kinase / thiamine-phosphate diphosphorylase: thiE.
* Menaquinone => Menaquinol. Menaquinone + H+ + NADH <=> Menaquinol + NAD+ (R02964, EC 1.6.5.2). Catalysed by NAD(P)H dehydrogenase (quinone): M0C34_12290.
* NAD+ => NADP+. ATP + NAD+ <=> ADP + NADP+ (R00104, EC 2.7.1.23). Catalysed by NAD+ kinase: nadK (M0C34_05660).
* Dihydrofolate <=> Folate. Dihydrofolate + NAD+ <=> Folate + NADH + H+ (R02235, EC 1.5.1.3). Catalysed by dihydrofolate reductase: folA.
* Folate => Tetrahydrofolate. Tetrahydrofolate + 2 NAD+ <=> Folate + 2 NADH + 2 H+ (R00937, EC 1.5.1.3). Catalysed by dihydrofolate reductase: folA.
* Tetrahydrofolate <=> THF-L-glutamate. ATP + Tetrahydrofolate + L-Glutamate <=> ADP + Orthophosphate + THF-L-glutamate (R00942, EC 6.3.2.17). Catalysed by dihydrofolate synthase / folylpolyglutamate synthase: folC.
* Folate => Tetrahydrofolate. Tetrahydrofolate + 2 NADP+ <=> Folate + 2 NADPH + 2 H+ (R00940, EC 1.5.1.3). Catalysed by dihydrofolate reductase: folA.
* Dihydrofolate <=> Folate. Dihydrofolate + NADP+ <=> Folate + NADPH + H+ (R02236, EC 1.5.1.3). Catalysed by dihydrofolate reductase: folA.
* UDP-glucuronate <=> UDP-D-galacturonate (R01385, EC 5.1.3.6). Catalysed by UDP-glucuronate 4-epimerase: M0C34_07425.
* 4-Amino-5-hydroxymethyl-2-methylpyrimidine => 4-Amino-2-methyl-5-(phosphooxymethyl)pyrimidine. ATP + 4-Amino-5-hydroxymethyl-2-methylpyrimidine <=> ADP + 4-Amino-2-methyl-5-(phosphooxymethyl)pyrimidine (R03471, EC 2.7.1.49). Catalysed by hydroxymethylpyrimidine kinase / phosphomethylpyrimidine kinase / thiamine-phosphate diphosphorylase: thiE.
* Enzyme N6-(dihydrolipoyl)lysine <=> Enzyme N6-(lipoyl)lysine. Enzyme N6-(dihydrolipoyl)lysine + NAD+ <=> Enzyme N6-(lipoyl)lysine + NADH + H+ (R07618, EC 1.8.1.4). Catalysed by dihydrolipoyl dehydrogenase: lpdA (M0C34_17030), M0C34_20345.
* Pyridoxal <=> Pyridoxal phosphate. ATP + Pyridoxal <=> ADP + Pyridoxal phosphate (R00174, EC 2.7.1.35). Catalysed by pyridoxine kinase: pdxY (M0C34_10670).
* L-Methionine => S-Adenosyl-L-methionine. Orthophosphate + Diphosphate + S-Adenosyl-L-methionine <=> ATP + L-Methionine + H2O (R00177, EC 2.5.1.6). Catalysed by S-adenosylmethionine synthetase: metK (M0C34_03270).
* Cob(I)alamin => Cobamide coenzyme. ATP + Cob(I)alamin <=> Triphosphate + Cobamide coenzyme (R01492, EC 2.5.1.17). Catalysed by cob(I)alamin adenosyltransferase: cobO.
* Pyridoxine <=> Pyridoxine phosphate. ATP + Pyridoxine <=> ADP + Pyridoxine phosphate (R01909, EC 2.7.1.35). Catalysed by pyridoxine kinase: pdxY.
* L-Cysteine => [Enzyme]-S-sulfanylcysteine. [Enzyme]-cysteine + L-Cysteine <=> [Enzyme]-S-sulfanylcysteine + L-Alanine (R07460, EC 2.8.1.7). Catalysed by cysteine desulfurase: nifS (M0C34_08820), M0C34_13210.
* 7,8-Dihydrobiopterin => Tetrahydrobiopterin. Tetrahydrobiopterin + NADP+ <=> 7,8-Dihydrobiopterin + NADPH + H+ (R11765, EC 1.5.1.3). Catalysed by dihydrofolate reductase: folA.
* THF-polyglutamate <=> THF-polyglutamate. ATP + THF-polyglutamate(n) + L-Glutamate <=> ADP + Orthophosphate + THF-polyglutamate(n+1) (R04241, EC 6.3.2.17). Catalysed by dihydrofolate synthase / folylpolyglutamate synthase: folC.

## Other genes on the map
* M0C34_06565: SCP2 sterol-binding domain-containing protein [K24843]

This pathway is Biosynthesis of cofactors - Agarivorans sediminis.
KEGG pathway agz01240

## Modules complete in this genome
* Riboflavin biosynthesis, plants and bacteria, GTP => riboflavin/FMN/FAD (M00125)
* Tetrahydrofolate biosynthesis, GTP => THF (M00126)
* Thiamine biosynthesis, prokaryotes, AIR (+ DXP/tyrosine) => TMP/TPP (M00127)
* Adenine ribonucleotide biosynthesis, IMP => ADP,ATP (M00049)
* De novo pyrimidine biosynthesis, glutamine (+ PRPP) => UMP (M00051)
* Pyrimidine ribonucleotide biosynthesis, UMP => UDP/UTP,CDP/CTP (M00052)
* NAD biosynthesis, aspartate => quinolinate => NAD (M00115)
* Menaquinone biosynthesis, chorismate (+ polyprenyl-PP) => menaquinol (M00116)
* Ubiquinone biosynthesis, prokaryotes, chorismate (+ polyprenyl-PP) => ubiquinol (M00117)
* Glutathione biosynthesis, glutamate => glutathione (M00118)
* Pantothenate biosynthesis, valine/L-aspartate => pantothenate (M00119)
* Coenzyme A biosynthesis, pantothenate => CoA (M00120)
* Heme biosynthesis, plants and bacteria, glutamate => heme (M00121)
* Cobalamin biosynthesis, cobyrinate a,c-diamide => cobalamin (M00122)
* Biotin biosynthesis, pimeloyl-ACP/CoA => biotin (M00123)
* Pyridoxal phosphate biosynthesis, erythrose-4P => pyridoxal-P (M00124)
* Siroheme biosynthesis, glutamyl-tRNA => siroheme (M00846)
* Lipoic acid biosynthesis, plants and bacteria, octanoyl-ACP => dihydrolipoyl-E2/H (M00881)
* Molybdenum cofactor biosynthesis, GTP => molybdenum cofactor (M00880)
* Ubiquinone biosynthesis, O2-independent, prokaryotes, chorismate (+ polyprenyl-PP) => ubiquinol (M00989)
